One subsystem of EMBL GEMs Bacillus megaterium MSP20 1, a genome-scale metabolic model of Bacillus megaterium MSP20 1: 7 reactions and 7 genes.
The model file names no subsystems; reactions are grouped by the subsystem or pathway that their identifiers have in BiGG, VMH, KEGG or MetaCyc, so a group may be only a fragment of its pathway.

- Isocitrate -> Glyoxylate + Succinate in the cytosol. Isocitrate lyase (EC 4.1.3.1), encoded by WP_026680011.1.
- Acetyl-CoA + Glyoxylate + H2O -> CoA + H+ + L-Malate in the cytosol. Malate synthase (EC 2.3.3.9), encoded by WP_026679986.1.
- L-Malate + NAD+ -> CO2 + NADH + Pyruvate in the cytosol. Malic enzyme (NAD) (EC 1.1.1.39), encoded by WP_026681427.1.
- L-Malate + NADP+ -> CO2 + NADPH + Pyruvate in the cytosol. Malic enzyme (NADP) (EC 1.1.1.40), encoded by WP_026681427.1.
- H2O + Diphosphate -> H+ + 2 Phosphate in the cytosol. Inorganic diphosphatase (EC 3.6.1.1), encoded by WP_026679639.1 or WP_026681434.1 or WP_026682945.1.
- H2O + Inorganic triphosphate -> H+ + Phosphate + Diphosphate in the cytosol. Inorganic triphosphatase (EC 3.6.1.25), encoded by WP_026679639.1.
- ATP + Oxaloacetate -> ADP + CO2 + Phosphoenolpyruvate in the cytosol. Phosphoenolpyruvate carboxykinase (EC 4.1.1.49), encoded by WP_026681501.1.

Genes: WP_026680011.1, WP_026679986.1, WP_026681427.1, WP_026679639.1, WP_026681434.1, WP_026682945.1, WP_026681501.1

Subsystem: Anaplerotic Reactions